Squalene and cholesterol synthesis in Streptococcus pneumoniae GA40410
Subsystem of AGORA2 Streptococcus pneumoniae GA40410, a genome-scale metabolic model of Streptococcus pneumoniae GA40410, version 2.01. It holds 5 reactions and 5 genes.

1. Hydroxymethylglutaryl CoA synthase (HMGCOAS), EC 2.3.3.10
   CoA + H+ + Hydroxymethylglutaryl-CoA <=> Acetoacetyl-CoA + Acetyl-CoA + H2O  (cytosol)
   Genes: CN43_RS11245

2. Mevalonate Kinase (ATP) Cytosol (MEVK1c)
   ATP + (R)-mevalonate => (R)-5-phosphonatomevalonate(3-) + ADP + H+  (cytosol)
   Genes: CN43_RS05170

3. Phosphomevalonate Kinase, Cytosol (PMEVKc)
   (R)-5-phosphonatomevalonate(3-) + ATP => (R)-5-Diphosphomevalonate + ADP  (cytosol)
   Genes: CN43_RS05180

4. Diphosphomevalonate Decarboxylase, Cytosol (DPMVDc)
   (R)-5-Diphosphomevalonate + ATP => ADP + CO2 + Isopentenyl diphosphate + phosphate  (cytosol)
   Genes: CN43_RS05175

5. Isopentenyl-Diphosphate D-Isomerase (IPDDI), EC 5.3.3.2
   Isopentenyl diphosphate <=> Dimethylallyl diphosphate  (cytosol)
   Genes: CN43_RS05185